mbry_add_from_modelseed_4.xml_gapfill_model (xinlia/BuildGEM): Aminoacyl-tRNA biosynthesis
Organism: an organism or community that the file does not name
20 reactions.
The model file names no subsystems; reactions are grouped by the subsystem or pathway that their identifiers have in BiGG, VMH, KEGG or MetaCyc, so a group may be only a fragment of its pathway.

1. L-Isoleucine:tRNA(Ile) ligase (AMP-forming) (rxn06440_c0), EC 6.1.1.5
   tRNA(Ile) + ATP + L-Isoleucine => L-Isoleucyl-tRNA(Ile) + PPi + AMP + H+  (cytosol)
   Rhea 11063, 11061; KEGG R03656; MetaNetX MNXR100820

2. L-Histidine:tRNA(His) ligase (AMP-forming) (rxn06439_c0), EC 6.1.1.21
   tRNA(His) + ATP + L-Histidine => L-Histidyl-tRNA(His) + PPi + AMP + H+  (cytosol)
   Rhea 17316, 17314; KEGG R03655; MetaNetX MNXR100643

3. L-Phenylalanine:tRNA(Ala) ligase (AMP-forming) (rxn06444_c0), EC 6.1.1.20
   tRNA(Phe) + ATP + L-Phenylalanine => L-Phenylalanyl-tRNA(Phe) + PPi + AMP + H+  (cytosol)
   Rhea 19416, 19414; KEGG R03660; MetaNetX MNXR102634

4. L-Arginine:tRNA(Arg) ligase (AMP-forming) (rxn06432_c0), EC 6.1.1.19
   tRNA(Arg) + ATP + L-Arginine => L-Arginyl-tRNA + PPi + AMP + H+  (cytosol)
   Rhea 20304, 20302; KEGG R03646; MetaNetX MNXR95950

5. L-Cysteine:tRNA(Cys) ligase (AMP-forming) (rxn06435_c0), EC 6.1.1.16
   tRNA(Cys) + ATP + L-Cysteine => L-Cysteinyl-tRNA(Cys) + PPi + AMP + H+  (cytosol)
   Rhea 17774, 17776; KEGG R03650; MetaNetX MNXR97018

6. Glycine:tRNA(Gly) ligase (AMP-forming) (rxn06438_c0), EC 6.1.1.14
   tRNA(Gly) + ATP + Glycine => Glycyl-tRNA(Gly) + PPi + AMP + H+  (cytosol)
   Rhea 16014, 16016; KEGG R03654; MetaNetX MNXR100365

7. L-Aspartate:tRNA(Asp) ligase (AMP-forming) (rxn06936_c0), EC 6.1.1.12, 6.1.1.23
   tRNA(Asp) + ATP + L-Aspartate => L-Aspartyl-tRNA(Asp) + PPi + AMP + H+  (cytosol)
   Rhea 18352, 19650; KEGG R05577; MetaNetX MNXR96101

8. L-Serine:tRNA(Ser) ligase (AMP-forming) (rxn06446_c0), EC 6.1.1.11
   tRNA(Ser) + ATP + L-Serine => L-Seryl-tRNA(Ser) + PPi + AMP + 2 H+  (cytosol)
   Rhea 12293, 12295; KEGG R03662; MetaNetX MNXR104350

9. L-Methionine:tRNAMet ligase (AMP-forming) (rxn06443_c0), EC 6.1.1.10
   ATP + L-Methionine + tRNA(Met) => PPi + AMP + H+ + L-Methionyl-tRNA  (cytosol)
   Rhea 13484, 13482; KEGG R03659; MetaNetX MNXR101488

10. L-Valine:tRNAVal ligase (AMP-forming) (rxn06449_c0), EC 6.1.1.9
   tRNA(Val) + ATP + L-Valine => L-Valyl-tRNA(Val) + PPi + AMP + H+  (cytosol)
   Rhea 10705, 10707; KEGG R03665; MetaNetX MNXR105186

11. L-Alanine:tRNA(Ala) ligase (AMP-forming) (rxn06300_c0), EC 6.1.1.7
   ATP + L-Alanine + tRNA(Ala) => PPi + AMP + H+ + L-Alanyl-tRNA  (cytosol)
   Rhea 12543, 12541; KEGG R03038; MetaNetX MNXR107903

12. L-Lysine:tRNALys ligase (AMP-forming) (rxn06442_c0), EC 6.1.1.6
   tRNA(Lys) + ATP + L-Lysine => L-Lysyl-tRNA + PPi + AMP  (cytosol)
   Rhea 20795, 20793; KEGG R03658; MetaNetX MNXR101264

13. L-Leucine:tRNA(Leu) ligase (AMP-forming) (rxn06441_c0), EC 6.1.1.4
   tRNA(Leu) + ATP + L-Leucine => L-Leucyl-tRNA + PPi + AMP + H+  (cytosol)
   Rhea 11689, 11691; KEGG R03657; MetaNetX MNXR101053

14. L-Threonine:tRNA(Thr) ligase (AMP-forming) (rxn06447_c0), EC 6.1.1.3
   tRNA(Thr) + ATP + L-Threonine => L-Threonyl-tRNA(Thr) + PPi + AMP + 2 H+  (cytosol)
   Rhea 24627, 24625; KEGG R03663; MetaNetX MNXR104848

15. L-Tryptophan -tRNA(Trp) ligase (AMP-forming) (rxn06448_c0), EC 6.1.1.2
   tRNA(Trp) + ATP + L-Tryptophan => L-Tryptophanyl-tRNA(Trp) + PPi + AMP + H+  (cytosol)
   Rhea 24083, 24081; KEGG R03664; MetaNetX MNXR104948

16. L-Tyrosine:tRNA(Tyr) ligase (AMP-forming) (rxn06280_c0), EC 6.1.1.1
   tRNA(Tyr) + ATP + L-Tyrosine => L-Tyrosyl-tRNA(Tyr) + PPi + AMP + H+  (cytosol)
   Rhea 10221, 10223; KEGG R02918; MetaNetX MNXR105001

17. L-Proline:tRNA(Pro) ligase (AMP-forming) (rxn06445_c0), EC 6.1.1.15
   tRNA(Pro) + ATP + L-Proline => L-Prolyl-tRNA(Pro) + PPi + AMP + 2 H+  (cytosol)
   Rhea 14308, 14306; KEGG R03661; MetaNetX MNXR103208

18. L-serine:tRNASec ligase (AMP-forming) (rxn11747_c0), EC 6.1.1.11
   tRNA(Sec) + ATP + L-Serine => L-Seryl-tRNA(Sec) + PPi + AMP  (cytosol)
   Rhea 42583; KEGG R08218; MetaNetX MNXR111783

19. Glu-tRNA(Gln):L-glutamine amido-ligase(ADP-forming) (rxn10534_c0), EC 6.3.5.7
   Glu-tRNA(Gln) + H2O + ATP + L-Glutamine => Gln-tRNA(Gln) + ADP + Phosphate + L-Glutamate + H+  (cytosol)
   Rhea 17524; KEGG R03905

20. Asp-tRNA(Asn):L-glutamine amido-ligase (ADP-forming) (rxn11595_c0), EC 6.3.5.6
   Asn-tRNA(Asn) + ADP + Phosphate + L-Glutamate + 2 H+ => Asp-tRNA(Asn) + H2O + ATP + L-Glutamine  (cytosol)
   Rhea 14516; KEGG R04212